Butanoate metabolism in Chitinophaga pinensis (strain ATCC 43595 / DSM 2588 / NCIB 11800 / UQM 2034)
Subsystem of Path2Models BMID000000140524, a genome-scale metabolic model of Chitinophaga pinensis (strain ATCC 43595 / DSM 2588 / NCIB 11800 / UQM 2034). It holds 14 reactions and 30 genes.
The model assigns no subsystems; reactions are grouped by the KEGG pathway of their KEGG reaction, so a group may be only a fragment of its pathway. Arrows are two-way because the pipeline did not curate directions.

1. succinyl-CoA:acetoacetate CoA-transferase (MNXR3946_i), EC 2.8.3.5
   acetoacetate + succinyl-CoA(5-) <=> acetoacetyl-CoA(4-) + succinate(2-)  (intracellular)
   Genes: Cpin_6962 or Cpin_6963

2. (S)-3-Hydroxybutanoyl-CoA:NAD+ oxidoreductase (MNXR2899_i), EC 1.1.1.157, 1.1.1.211, 1.1.1.35
   H(+) + NADH(2-) + acetoacetyl-CoA(4-) <=> (S)-3-hydroxybutanoyl-CoA(4-) + NAD(+)  (intracellular)
   Genes: Cpin_7062 or Cpin_0691 or Cpin_2224 or Cpin_3411

3. (S)-3-Hydroxybutanoyl-CoA hydro-lyase (MNXR1863_i), EC 4.2.1.-, 4.2.1.116, 4.2.1.17, 4.2.1.55
   H2O + crotonoyl-CoA(4-) <=> (S)-3-hydroxybutanoyl-CoA(4-)  (intracellular)
   Genes: Cpin_6304 or Cpin_0239 or MetaCyc_GHYR_246_MONOMER or MetaCyc_GHYR_606_MONOMER or MetaCyc_GHYR_1711_MONOMER or MetaCyc_GHYR_6221_MONOMER or MetaCyc_GHYR_6389_MONOMER

4. (S)-3-Hydroxybutanoyl-CoA:NADP+ oxidoreductase (MNXR5688_i), EC 1.1.1.157, 1.1.1.35
   H(+) + acetoacetyl-CoA(4-) + NADPH <=> (S)-3-hydroxybutanoyl-CoA(4-) + NADP(+)  (intracellular)
   Genes: Cpin_0691 or Cpin_2224 or Cpin_3411 or Cpin_7062

5. Succinate-semialdehyde:NADP+ oxidoreductase (MNXR4910_i), EC 1.2.1.16, 1.2.1.79
   2 H(+) + succinate(2-) + NADPH <=> 4-oxobutanoate + H2O + NADP(+)  (intracellular)
   Genes: Cpin_2318

6. Succinate-semialdehyde:NAD+ oxidoreductase (MNXR4909_i), EC 1.2.1.16, 1.2.1.24
   2 H(+) + NADH(2-) + succinate(2-) <=> 4-oxobutanoate + H2O + NAD(+)  (intracellular)
   Genes: Cpin_2318

7. Acetyl-CoA:acetyl-CoA C-acetyltransferase (MNXR341_i), EC 2.3.1.16, 2.3.1.9
   CoA + acetoacetyl-CoA(4-) <=> 2 acetyl-CoA(4-)  (intracellular)
   Genes: Cpin_6443

8. (S)-3-hydroxy-3-methylglutaryl-CoA acetoacetate-lyase (acetyl-CoA-forming) (MNXR2984_i), EC 4.1.3.4
   acetoacetate + acetyl-CoA(4-) <=> (3S)-3-hydroxy-3-methylglutaryl-CoA(5-)  (intracellular)
   Genes: Cpin_2930 or MetaCyc_GHYR_2995_MONOMER

9. Acetyl-CoA:formate C-acetyltransferase (MNXR4175_i), EC 1.97.1.4, 2.3.1.54
   CoA + pyruvate <=> acetyl-CoA(4-) + formate  (intracellular)
   Genes: Cpin_5455 or Cpin_6263 or Cpin_6441 or Cpin_7085 or Cpin_7124

10. pyruvate:ferredoxin 2-oxidoreductase (CoA-acetylating) (MNXR56605_i), EC 1.2.7.-, 1.2.7.1
   H(+) + CO(2) + reduced ferredoxin + acetyl-CoA(4-) <=> CoA + oxidized ferredoxin + pyruvate  (intracellular)
   Genes: Cpin_5455 or Cpin_6263 or Cpin_6441 or Cpin_7085 or Cpin_7124

11. pyruvate:pyruvate acetaldehydetransferase (decarboxylating) (MNXR392_i), EC 2.2.1.6, 4.1.3.18
   H(+) + 2 pyruvate <=> CO(2) + 2-acetyllactate  (intracellular)
   Genes: Cpin_1921 or Cpin_1922 or Cpin_6128 or MetaCyc_GHYR_1976_MONOMER

12. Glutaconyl-1-CoA carboxy-lyase (MNXR8533_i), EC 1.3.8.6, 4.1.1.70
   H(+) + trans-glutaconyl-CoA <=> CO(2) + crotonoyl-CoA(4-)  (intracellular)
   Genes: MetaCyc_GHYR_3392_MONOMER

13. (3R)-3-Hydroxybutanoyl-CoA hydro-lyase (MNXR154_i), EC 1.1.1.36, 4.2.1.55
   H2O + crotonoyl-CoA(4-) <=> (R)-3-hydroxybutanoyl-CoA(4-)  (intracellular)
   Genes: Cpin_0239

14. Succinate:ubiquinone oxidoreductase (MNXR35686_i), EC 1.3.5.1
   succinate(2-) + Ubiquinone <=> Ubiquinol + fumarate(2-)  (intracellular)
   Genes: Cpin_6534 or Cpin_6535 or Cpin_6536